One subsystem of bin71.mdl (vicru93/Community-scale-metabolic-modelling-in-AD), a genome-scale metabolic model of an organism or community that the file does not name: 3 reactions and 6 genes.
The model file names no subsystems; reactions are grouped by the subsystem or pathway that their identifiers have in BiGG, VMH, KEGG or MetaCyc, so a group may be only a fragment of its pathway.

reaction | equation | compartment | EC | gene rule | PMID
UDP-N-acetylmuramate:L-alanine ligase (ADP-forming) | ATP + L-Alanine + UDP-MurNAc → ADP + Phosphate + H+ + UDP-N-acetylmuramoyl-L-alanine | cytosol | 6.3.2.8 | bin71_SPAdes_re-assembly_contigs.fa_assembly.RAST.CDS.515 and bin71_SPAdes_re-assembly_contigs.fa_assembly.RAST.CDS.515_mRNA | -
UDP-N-acetylmuramoyl-L-alanine:D-glutamate ligase(ADP-forming) | ATP + D-Glutamate + UDP-N-acetylmuramoyl-L-alanine → ADP + Phosphate + H+ + UDP-N-acetylmuramoyl-L-alanyl-D-glutamate | cytosol | 6.3.2.9 | bin71_SPAdes_re-assembly_contigs.fa_assembly.RAST.CDS.189_mRNA and bin71_SPAdes_re-assembly_contigs.fa_assembly.RAST.CDS.189 | -
glutamate racemase | L-Glutamate ⇌ D-Glutamate | cytosol | 5.1.1.3 | bin71_SPAdes_re-assembly_contigs.fa_assembly.RAST.CDS.755_mRNA and bin71_SPAdes_re-assembly_contigs.fa_assembly.RAST.CDS.755 | -

Genes: bin71_SPAdes_re-assembly_contigs.fa_assembly.RAST.CDS.515, bin71_SPAdes_re-assembly_contigs.fa_assembly.RAST.CDS.515_mRNA, bin71_SPAdes_re-assembly_contigs.fa_assembly.RAST.CDS.189_mRNA, bin71_SPAdes_re-assembly_contigs.fa_assembly.RAST.CDS.189, bin71_SPAdes_re-assembly_contigs.fa_assembly.RAST.CDS.755_mRNA, bin71_SPAdes_re-assembly_contigs.fa_assembly.RAST.CDS.755

Subsystem: D-Glutamine and D-glutamate metabolism